One subsystem of SRR9205702.asm1 (Gibbons-Lab/2021_microbiome_course_data), a genome-scale metabolic model of an organism or community that the file does not name: 11 reactions and 3 genes.
The model file names no subsystems; reactions are grouped by the subsystem or pathway that their identifiers have in BiGG, VMH, KEGG or MetaCyc, so a group may be only a fragment of its pathway.

1. TNT nitroreductase 4 Hydroxylamino 2 6 dinitrotoluene
   H+ + 2 Nicotinamide adenine dinucleotide phosphate - reduced + 2 4 6 Trinitrotoluene → 4 Hydroxylamino 2 6 dinitrotoluene + H2O + 2 Nicotinamide adenine dinucleotide phosphate  (cytosol)
   Genes: k141_56_11

2. 2 4 6 dinitrotoluene meisenheimer dihydrideTNT derived hydroxylamines condensation
   4 Hydroxylamino 2 6 dinitrotoluene + 2 4 6 trinitrotoluene Meisenheimer dihydride complex → N N bis 3 5 dinitrotolyl amine + H2O + Nitrite  (cytosol)
   Genes: none (spontaneous)

3. N N bis 3 5 dinitrotolyl  amine extrusion pump
   N N bis 3 5 dinitrotolyl amine [cytosol] + H+ [periplasm] → N N bis 3 5 dinitrotolyl amine [extracellular space] + H+ [cytosol]
   Genes: k141_35_71 and k141_52_47

4. TNT nitroreductase 4 Hydroxylamino 2 6 dinitrotoluene
   H+ + 2 Nicotinamide adenine dinucleotide - reduced + 2 4 6 Trinitrotoluene → 4 Hydroxylamino 2 6 dinitrotoluene + H2O + 2 Nicotinamide adenine dinucleotide  (cytosol)
   Genes: k141_56_11

5. TNT nitroreductase 2 Hydroxylamino 4 6 dinitrotoluene
   H+ + 2 Nicotinamide adenine dinucleotide phosphate - reduced + 2 4 6 Trinitrotoluene → 2 Hydroxylamino 4 6 dinitrotoluene + H2O + 2 Nicotinamide adenine dinucleotide phosphate  (cytosol)
   Genes: k141_56_11

6. 2 4 6 dinitrotoluene meisenheimer dihydrideTNT derived hydroxylamines condensation
   2 Hydroxylamino 4 6 dinitrotoluene + 2 4 6 trinitrotoluene Meisenheimer dihydride complex → N 2 methyl 3 5 dinitrophenyl 4 methyl 3 5 dinitroaniline + H2O + Nitrite  (cytosol)
   Genes: none (spontaneous)

7. N  2 methyl 3 5 dinitrophenyl  4 methyl 3 5 dinitroaniline extrusion pump
   N 2 methyl 3 5 dinitrophenyl 4 methyl 3 5 dinitroaniline [cytosol] + H+ [periplasm] → N 2 methyl 3 5 dinitrophenyl 4 methyl 3 5 dinitroaniline [extracellular space] + H+ [cytosol]
   Genes: k141_35_71 and k141_52_47

8. TNT nitroreductase 2 Hydroxylamino 4 6 dinitrotoluene
   H+ + 2 Nicotinamide adenine dinucleotide - reduced + 2 4 6 Trinitrotoluene → 2 Hydroxylamino 4 6 dinitrotoluene + H2O + 2 Nicotinamide adenine dinucleotide  (cytosol)
   Genes: k141_56_11

9. TNT nitroreductase Meisenheimer monohydride complex forming
   H+ + Nicotinamide adenine dinucleotide phosphate - reduced + 2 2 4 6 Trinitrotoluene → Nicotinamide adenine dinucleotide phosphate + 2 2 4 6 Trinitrotoluene Meisenheimer monohydride complex  (cytosol)

10. TNT nitroreductase Meisenheimer dihydride complex forming
   H+ + Nicotinamide adenine dinucleotide phosphate - reduced + 2 2 4 6 Trinitrotoluene Meisenheimer monohydride complex → Nicotinamide adenine dinucleotide phosphate + 2 2 4 6 trinitrotoluene Meisenheimer dihydride complex  (cytosol)

11. 2 4 6 trinitrotoluene extrusion pump
   H+ [periplasm] + 2 4 6 Trinitrotoluene [cytosol] → H+ [cytosol] + 2 4 6 Trinitrotoluene [extracellular space]
   Genes: k141_35_71 and k141_52_47

Genes: k141_35_71, k141_52_47, k141_56_11

Subsystem: Xenobiotic tolerance